Amino sugar and nucleotide sugar metabolism in Escherichia coli O103:H2 (strain 12009 / EHEC)
Subsystem of Path2Models BMID000000141519, a genome-scale metabolic model of Escherichia coli O103:H2 (strain 12009 / EHEC). It holds 46 reactions and 70 genes.
The model assigns no subsystems; reactions are grouped by the KEGG pathway of their KEGG reaction, so a group may be only a fragment of its pathway. Arrows are two-way because the pipeline did not curate directions.

1. GDP-L-fucose:NADP+ 4-oxidoreductase (3,5-epimerizing) (MNXR2597_i), EC 1.1.1.271
   H(+) + GDP-4-dehydro-6-deoxy-alpha-D-mannose(2-) + NADPH <=> GDP-beta-L-fucose(2-) + NADP(+)  (intracellular)
   Genes: ECO103_2531

2. UDP-N-acetylmuramate:NADP+ oxidoreductase (MNXR55988_i), EC 1.1.1.158
   H(+) + UDP-N-acetyl-3-O-(1-carboxylatovinyl)-alpha-D-glucosamine + NADPH <=> NADP(+) + UDP-N-acetyl-alpha-D-muramate  (intracellular)
   Genes: ECO103_4726 or MetaCyc_GJA9_4900_MONOMER

3. UDP-N-acetylmuramate:NADP+ oxidoreductase (MNXR56251_i), EC 1.1.1.158
   H(+) + NADH(2-) + UDP-N-acetyl-3-O-(1-carboxylatovinyl)-alpha-D-glucosamine <=> UDP-N-acetyl-alpha-D-muramate + NAD(+)  (intracellular)
   Genes: ECO103_4726

4. UDP-glucose:NAD+ 6-oxidoreductase (MNXR24865_i), EC 1.1.1.22
   H2O + UDP-D-glucose(2-) + 2 NAD(+) <=> 3 H(+) + 2 NADH(2-) + UDP-alpha-D-glucuronate(3-)  (intracellular)
   Genes: ECO103_2507 or MetaCyc_GJA9_2588_MONOMER

5. UDP-N-acetyl-D-mannosamine:NAD+ 1-oxidoreductase (MNXR55975_i), EC 1.1.1.336
   H2O + 2 NAD(+) + UDP-N-acetyl-alpha-D-mannosamine <=> 3 H(+) + 2 NADH(2-) + UDP-N-acetyl-alpha-D-mannosaminouronate  (intracellular)
   Genes: ECO103_4377

6. R07658 (MNXR5228_i), EC 1.1.1.305
   NAD(+) + UDP-alpha-D-glucuronate(3-) <=> NADH(2-) + CO(2) + UDP-beta-L-threo-pentopyranos-4-ulose(2-)  (intracellular)
   Genes: ECO103_2721 or MetaCyc_GJA9_2808_MONOMER

7. R07659 (MNXR32552_i), EC 2.6.1.87
   UDP-4-amino-4-deoxy-beta-L-arabinose + 2-oxoglutarate <=> UDP-beta-L-threo-pentopyranos-4-ulose(2-) + L-glutamate  (intracellular)
   Genes: ECO103_2719 or MetaCyc_GJA9_2806_MONOMER

8. L-glutamine:D-fructose-6-phosphate isomerase (deaminating) (MNXR37162_i), EC 2.6.1.16
   L-glutamine zwitterion + beta-D-fructofuranose 6-phosphate(2-) <=> 2-ammonio-2-deoxy-D-glucopyranose 6-phosphate(1-) + L-glutamate  (intracellular)
   Genes: ECO103_4429 or ECO103_0674 or ECO103_1165 or MetaCyc_GJA9_4594_MONOMER

9. D-glucosamine-6-phosphate aminohydrolase (ketol isomerizing) (MNXR37125_i), EC 3.5.99.6
   H2O + 2-ammonio-2-deoxy-D-glucopyranose 6-phosphate(1-) <=> NH4(+) + beta-D-fructofuranose 6-phosphate(2-)  (intracellular)
   Genes: ECO103_0674 or ECO103_1165 or ECO103_4429 or MetaCyc_GJA9_695_MONOMER

10. alpha-D-Glucose 6-phosphate ketol-isomerase (MNXR35757_i), EC 5.3.1.9
   beta-D-fructofuranose 6-phosphate(2-) <=> alpha-D-glucose 6-phosphate(2-)  (intracellular)
   Genes: ECO103_4773

11. Protein-N(pai)-phosphohistidine:sugar N(pai)-phosphotransferase (MNXR15133_i), EC 2.7.1.69
   2 H(+) + alpha-D-glucose 6-phosphate(2-) + Protein histidine <=> D-glucopyranose + Protein N(pi)-phospho-L-histidine  (intracellular)
   Genes: ECO103_1146 or ECO103_1761 or ECO103_2936

12. Protein-N(pai)-phosphohistidine:sugar N(pai)-phosphotransferase (MNXR15097_i), EC 2.7.1.69
   2 H(+) + D-mannopyranose 6-phosphate(2-) + Protein histidine <=> D-mannopyranose + Protein N(pi)-phospho-L-histidine  (intracellular)
   Genes: ECO103_2007 or ECO103_2008 or ECO103_2009

13. Protein-N(pai)-phosphohistidine:sugar N(pai)-phosphotransferase (MNXR18215_i), EC 2.7.1.69
   2 H(+) + N-acetyl-beta-muramate 6-phosphate + Protein histidine <=> N-acetylmuramate + Protein N(pi)-phospho-L-histidine  (intracellular)
   Genes: ECO103_2936 or ECO103_2947

14. Protein-N(pai)-phosphohistidine:sugar N(pai)-phosphotransferase (MNXR15961_i), EC 2.7.1.69
   2 H(+) + N-acetyl-D-glucosamine 6-phosphate + Protein histidine <=> N-acetyl-D-glucosamine + Protein N(pi)-phospho-L-histidine  (intracellular)
   Genes: ECO103_0675

15. D-Mannitol:NAD+ 2-oxidoreductase (MNXR376_i), EC 2.7.1.59
   H(+) + N-acetyl-D-glucosamine 6-phosphate + ADP <=> N-acetyl-D-glucosamine + ATP  (intracellular)
   Genes: ECO103_1164

16. chitobiose N-acetylglucosaminohydrolase (MNXR5635_i), EC 3.2.1.52
   N,N'-diacetylchitobiose + H2O <=> 2 N-acetyl-D-glucosamine  (intracellular)
   Genes: ECO103_1152 or MetaCyc_GJA9_1187_MONOMER

17. ATP:D-mannose 6-phosphotransferase (MNXR2949_i), EC 2.7.1.1, 2.7.1.7
   H(+) + D-mannopyranose 6-phosphate(2-) + ADP <=> D-mannopyranose + ATP  (intracellular)
   Genes: ECO103_2007 or ECO103_2008 or ECO103_2009

18. alpha-D-Glucose 1-phosphate 1,6-phosphomutase (MNXR34277_i), EC 5.4.2.10, 5.4.2.2, 5.4.2.5, 5.4.2.6, 5.4.2.8
   alpha-D-glucose 6-phosphate(2-) <=> alpha-D-glucose 1-phosphate(2-)  (intracellular)
   Genes: ECO103_0685 or MetaCyc_GJA9_706_MONOMER

19. UTP:alpha-D-glucose-1-phosphate uridylyltransferase (MNXR37123_i), EC 2.7.7.9
   H(+) + diphosphate(3-) + UDP-D-glucose(2-) <=> H(+) + UTP (3-) + alpha-D-glucose 1-phosphate(2-)  (intracellular)
   Genes: ECO103_1338 or ECO103_2521 or MetaCyc_GJA9_1379_MONOMER

20. UDP-glucose:alpha-D-galactose-1-phosphate uridylyltransferase (MNXR56013_i), EC 2.7.7.12
   alpha-D-galactose 1-phosphate(2-) + UDP-D-glucose(2-) <=> alpha-D-glucose 1-phosphate(2-) + UDP-alpha-D-galactose  (intracellular)
   Genes: ECO103_0746 or MetaCyc_GJA9_774_MONOMER

21. ATP:alpha-D-glucose-1-phosphate adenylyltransferase (MNXR33815_i), EC 2.7.7.27
   H(+) + ATP + alpha-D-glucose 1-phosphate(2-) <=> diphosphate(3-) + ADP-D-glucose  (intracellular)
   Genes: ECO103_4151 or MetaCyc_GJA9_4297_MONOMER

22. GTP:alpha-D-mannose-1-phosphate guanylyltransferase (MNXR3412_i), EC 2.7.7.13
   H(+) + GTP + alpha-D-mannose 1-phosphate(2-) <=> diphosphate(3-) + GDP-alpha-D-mannose  (intracellular)
   Genes: ECO103_2528 or MetaCyc_GJA9_2609_MONOMER

23. GDP-mannose 4,6-hydro-lyase (GDP-4-dehydro-6-deoxy-D-mannose-forming) (MNXR2783_i), EC 4.2.1.47
   H2O + GDP-4-dehydro-6-deoxy-alpha-D-mannose(2-) <=> GDP-alpha-D-mannose  (intracellular)
   Genes: ECO103_2532

24. GDP:D-mannose-1-phosphate guanylyltransferase (MNXR55693_i), EC 2.7.7.22
   H(+) + GDP-alpha-D-mannose + phosphate <=> H(+) + GDP(2-) + alpha-D-mannose 1-phosphate(2-)  (intracellular)
   Genes: ECO103_2528 or MetaCyc_GJA9_2609_MONOMER

25. D-mannose 6-phosphate 1,6-phosphomutase (MNXR4351_i), EC 5.4.2.8
   alpha-D-mannose 1-phosphate(2-) <=> D-mannopyranose 6-phosphate(2-)  (intracellular)
   Genes: ECO103_2527 or MetaCyc_GJA9_2608_MONOMER

26. D-mannose-6-phosphate aldose-ketose-isomerase (MNXR35641_i), EC 5.3.1.8
   beta-D-fructofuranose 6-phosphate(2-) <=> D-mannopyranose 6-phosphate(2-)  (intracellular)
   Genes: ECO103_1753 or MetaCyc_GJA9_1800_MONOMER

27. UTP:N-acetyl-alpha-D-glucosamine-1-phosphate uridylyltransferase (MNXR5200_i), EC 2.7.7.23
   H(+) + diphosphate(3-) + UDP-N-acetyl-alpha-D-glucosamine(2-) <=> H(+) + UTP (3-) + N-acetyl-alpha-D-glucosamine 1-phosphate(2-)  (intracellular)
   Genes: ECO103_4428 or MetaCyc_GJA9_4593_MONOMER

28. Acetyl-CoA:D-glucosamine-1-phosphate N-acetyltransferase (MNXR2417_i), EC 2.3.1.157
   H(+) + CoA + N-acetyl-alpha-D-glucosamine 1-phosphate(2-) <=> acetyl-CoA(4-) + alpha-D-glucosamine 1-phosphate(1-)  (intracellular)
   Genes: ECO103_4428 or MetaCyc_GJA9_4593_MONOMER

29. acetyl-CoA:D-glucosamine-6-phosphate N-acetyltransferase (MNXR375_i), EC 2.3.1.4
   H(+) + CoA + N-acetyl-D-glucosamine 6-phosphate <=> acetyl-CoA(4-) + 2-ammonio-2-deoxy-D-glucopyranose 6-phosphate(1-)  (intracellular)
   Genes: ECO103_0673

30. N-Acetyl-D-glucosamine-6-phosphate amidohydrolase (MNXR542_i), EC 3.5.1.25
   H2O + N-acetyl-D-glucosamine 6-phosphate <=> acetate + 2-ammonio-2-deoxy-D-glucopyranose 6-phosphate(1-)  (intracellular)
   Genes: ECO103_0673 or MetaCyc_GJA9_694_MONOMER

31. D-Glucosamine 1-phosphate 1,6-phosphomutase (MNXR4183_i), EC 5.4.2.10, 5.4.2.2
   alpha-D-glucosamine 1-phosphate(1-) <=> 2-ammonio-2-deoxy-D-glucopyranose 6-phosphate(1-)  (intracellular)
   Genes: ECO103_3923 or MetaCyc_GJA9_4060_MONOMER

32. UTP:alpha-D-galactose-1-phosphate uridylyltransferase (MNXR55540_i), EC 2.7.7.10
   H(+) + diphosphate(3-) + UDP-alpha-D-galactose <=> H(+) + UTP (3-) + alpha-D-galactose 1-phosphate(2-)  (intracellular)
   Genes: ECO103_0746 or MetaCyc_GJA9_774_MONOMER

33. ATP:D-galactose 1-phosphotransferase (MNXR32659_i), EC 2.7.1.6
   H(+) + alpha-D-galactose 1-phosphate(2-) + ADP <=> ATP + D-galactopyranose  (intracellular)
   Genes: ECO103_0745

34. UDP-glucose 4-epimerase (MNXR55998_i), EC 5.1.3.2
   UDP-D-glucose(2-) <=> UDP-alpha-D-galactose  (intracellular)
   Genes: ECO103_0747 or ECO103_2509 or MetaCyc_GJA9_775_MONOMER or MetaCyc_GJA9_2590_MONOMER

35. ATP:alpha-D-glucose 6-phosphotransferase (MNXR14890_i), EC 2.7.1.1, 2.7.1.2
   H(+) + alpha-D-glucose 6-phosphate(2-) + ADP <=> ATP + alpha-D-glucose  (intracellular)
   Genes: ECO103_2913

36. Polyphosphate:D-glucose 6-phosphotransferase (MNXR14977_i), EC 2.7.1.63
   an oligophosphate + alpha-D-glucose <=> an oligophosphate + alpha-D-glucose 6-phosphate(2-)  (intracellular)
   Genes: ECO103_2913

37. ATP:D-fructose 6-phosphotransferase (MNXR35952_i), EC 2.7.1.1, 2.7.1.4
   H(+) + ADP + beta-D-fructofuranose 6-phosphate(2-) <=> beta-D-fructofuranose + ATP  (intracellular)
   Genes: ECO103_0369 or ECO103_2887 or MetaCyc_GJA9_379_MONOMER or MetaCyc_GJA9_2978_MONOMER

38. UDP-N-acetyl-D-glucosamine 2-epimerase (MNXR55977_i), EC 3.2.1.-, 3.2.1.183, 5.1.3.14
   H2O + UDP-N-acetyl-alpha-D-glucosamine(2-) <=> H(+) + UDP + N-acetyl-alpha-D-mannosamine  (intracellular)
   Genes: ECO103_4378 or MetaCyc_GJA9_4537_MONOMER

39. ATP:N-acyl-D-mannosamine 6-phosphotransferase (MNXR55039_i), EC 2.7.1.59, 2.7.1.60
   H(+) + N-acetyl-D-mannosamine-6-phosphate + ADP <=> ATP + N-acetyl-alpha-D-mannosamine  (intracellular)
   Genes: ECO103_3963

40. D-Mannitol:NAD+ 2-oxidoreductase (MNXR54958_i), EC 4.1.3.3
   pyruvate + N-acetyl-alpha-D-mannosamine <=> N-acetylneuraminate  (intracellular)
   Genes: ECO103_3966

41. R07660 (MNXR5267_i), EC 2.1.2.13
   H(+) + UDP-4-deoxy-4-formamido-beta-L-arabinose + (6S)-5,6,7,8-tetrahydrofolate <=> UDP-4-amino-4-deoxy-beta-L-arabinose + 10-formyltetrahydrofolate(2-)  (intracellular)
   Genes: ECO103_2721 or MetaCyc_GJA9_2808_MONOMER

42. UDP-4-deoxy-4-formamido-L-arabinose:undecaprenyl-phosphate 4-deoxy-4-formamido-L-arabinosyltransferase (MNXR57352_i), EC 2.4.2.-, 2.7.8.30, 2.7.8.-
   UDP-4-deoxy-4-formamido-beta-L-arabinose + ditrans,octacis-undecaprenyl phosphate <=> 4-deoxy-4-formamido-alpha-L-arabinopyranosyl di-trans,octa-cis-undecaprenyl phosphate + UDP  (intracellular)
   Genes: ECO103_2720

43. UDP-N-acetyl-D-glucosamine 2-epimerase (MNXR55976_i), EC 5.1.3.14
   UDP-N-acetyl-alpha-D-glucosamine(2-) <=> UDP-N-acetyl-alpha-D-mannosamine  (intracellular)
   Genes: ECO103_4378 or MetaCyc_GJA9_4537_MONOMER

44. Phosphoenolpyruvate:UDP-N-acetyl-D-glucosamine 1-carboxyvinyl-transferase (MNXR55980_i), EC 2.5.1.7
   UDP-N-acetyl-alpha-D-glucosamine(2-) + phosphoenolpyruvate <=> UDP-N-acetyl-3-O-(1-carboxylatovinyl)-alpha-D-glucosamine + phosphate  (intracellular)
   Genes: ECO103_3936 or MetaCyc_GJA9_4073_MONOMER

45. N-Acetyl-D-glucosamine 6-phosphate 2-epimerase (MNXR55038_i), EC 5.1.3.9
   N-acetyl-D-glucosamine 6-phosphate <=> N-acetyl-D-mannosamine-6-phosphate  (intracellular)
   Genes: ECO103_3964 or MetaCyc_GJA9_4102_MONOMER

46. N-acetylmuramate 6-phosphate hydro-lyase (N-acetyl-D-glucosamine 6-phosphate forming) (MNXR393_i), EC 4.2.1.126
   (R)-lactate + N-acetyl-D-glucosamine 6-phosphate <=> N-acetyl-beta-muramate 6-phosphate + H2O  (intracellular)
   Genes: ECO103_2946 or MetaCyc_GJA9_3042_MONOMER